One subsystem of AGORA2 Pantoea agglomerans 299R, a genome-scale metabolic model of Pantoea agglomerans 299R, version 2.01: 30 reactions and 21 genes.
Reactions are grouped by the subsystem they have in other AGORA2 strains.

- D-Arabinose 5-phosphate + H2O + Phosphoenolpyruvate <-> 3-Deoxy-D-manno-octulosonate 8-phosphate + phosphate in the cytoplasm. 3-deoxy-D-manno-octulosonic-acid 8-phosphate synthease, reversible (EC 2.5.1.55), encoded by F385_RS08060. MetaNetX MNXR3176.
- H2O + 3-Deoxy-D-manno-octulosonate 8-phosphate -> 3-Deoxy-D-manno-2-octulosonate + phosphate in the cytoplasm. 3-deoxy-manno-octulosonate-8-phosphatase (EC 3.1.3.45), encoded by F385_RS08850. MetaNetX MNXR3175.
- CTP + 3-Deoxy-D-manno-2-octulosonate -> CMP-3-deoxy-D-manno-octulosonate + Diphosphate in the cytoplasm. 3-deoxy-manno-octulosonate cytidylyltransferase (EC 2.7.7.38), encoded by F385_RS03425. MetaNetX MNXR69298.
- CMP-3-deoxy-D-manno-octulosonate + KDO-lipid IV(A) <-> CMP + H+ + KDO(2)-lipid IV(A) in the cytoplasm. 3-deoxy-D-manno-octulosonic acid transferase (EC 2.4.99.13), encoded by F385_RS09315. MetaNetX MNXR3620.
- Dodecanoyl-ACP (n-C12:0ACP) + KDO(2)-lipid IV(A) -> acyl carrier protein + KDO(2)-lipid IV(A) with laurate in the cytoplasm. Endotoxin Synthesis (lauroyl transferase) (EC 2.3.1.-), encoded by F385_RS09420 or F385_RS04720 or F385_RS03080. MetaNetX MNXR37169.
- KDO(2)-lipid IV(A) with laurate + Myristoyl-ACP (n-C14:0ACP) -> acyl carrier protein + KDO(2)-lipid (A) in the cytoplasm. Endotoxin Synthesis (myristoyl transferase) (EC 2.3.1.-), no gene assigned. MetaNetX MNXR26675.
- ADP-L-glycero-D-manno-heptose + KDO(2)-lipid (A) -> ADP + H+ + heptosyl-kdo2-lipidA in the cytoplasm. heptosyltransferase I (LPS core synthesis) (EC 2.4.1.-), encoded by F385_RS09285. MetaNetX MNXR2941.
- ADP-L-glycero-D-manno-heptose + heptosyl-kdo2-lipidA -> ADP + H+ + heptosyl-heptosyl-kdo2-lipidA in the cytoplasm. heptosyltransferase II (LPS core synthesis) (EC 2.4.1.-), encoded by F385_RS09280 or F385_RS09670. MetaNetX MNXR2942.
- ATP + heptosyl-heptosyl-kdo2-lipidA -> ADP + H+ + phospho-heptosyl-heptosyl-kdo2-lipidA in the cytoplasm. LPS heptose kinase I (LPS core synthesis) (EC 2.7.1.166), no gene assigned. MetaNetX MNXR69227.
- ADP-L-glycero-D-manno-heptose + phospho-heptosyl-heptosyl-kdo2-lipidA -> ADP + H+ + heptosyl-phospho-heptosyl-heptosyl-kdo2-lipidA in the cytoplasm. heptosyltransferase III (LPS core synthesis) (EC 2.4.1.-), encoded by F385_RS09305. MetaNetX MNXR83108.
- ATP + heptosyl-phospho-heptosyl-heptosyl-kdo2-lipidA -> ADP + H+ + phospho-heptosyl-phospho-heptosyl-heptosyl-kdo2-lipidA in the cytoplasm. LPS heptose kinase II (LPS core synthesis) (EC 2.7.1.167), no gene assigned. MetaNetX MNXR69228.
- CMP-3-deoxy-D-manno-octulosonate + phospho-heptosyl-phospho-heptosyl-heptosyl-kdo2-lipidA -> CMP + H+ + kdo-phospho-heptosyl-phospho-heptosyl-heptosyl-kdo2-lipidA in the cytoplasm. 3-deoxy-D-manno-octulosonic acid transferase III (LPS core biosynthesis) (EC 2.4.99.12), no gene assigned. MetaNetX MNXR69478.
- dTDP-L-rhamnose + kdo-phospho-heptosyl-phospho-heptosyl-heptosyl-kdo2-lipidA -> dTDP + H+ + inner core oligosaccharide lipid A (E coli) in the cytoplasm. rhamnosyltransferase I (LPS core biosynthesis) (EC 2.4.1.-), no gene assigned. MetaNetX MNXR94267.
- inner core oligosaccharide lipid A (E coli) + UDPglucose -> glucosyl-inner core oligosaccharide lipid A + H+ + UDP in the cytoplasm. glucosyltransferase I (LPS core synthesis) (EC 2.4.1.-), encoded by F385_RS09310. MetaNetX MNXR94192.
- glucosyl-inner core oligosaccharide lipid A + UDPglucose -> galactosyl-glucosyl-inner core oligosaccharide lipid A + H+ + UDP in the cytoplasm. galactosyltransferase I (LPS core synthesis) (EC 2.4.1.-), encoded by F385_RS15140. MetaNetX MNXR69104.
- galactosyl-glucosyl-inner core oligosaccharide lipid A + UDPglucose -> glucosyl-galactosyl-glucosyl-inner core oligosaccharide lipid A + H+ + UDP in the cytoplasm. glucosyltransferase II (LPS core synthesis) (EC 2.4.1.-), no gene assigned. MetaNetX MNXR69158.
- glucosyl-galactosyl-glucosyl-inner core oligosaccharide lipid A + UDPglucose -> glucosyl-glucosyl-galactosyl-glucosyl-inner core oligosaccharide lipid A + H+ + UDP in the cytoplasm. glucosyltransferase III (LPS core synthesis) (EC 2.4.1.-), no gene assigned. MetaNetX MNXR69159.
- ADP-L-glycero-D-manno-heptose + glucosyl-glucosyl-galactosyl-glucosyl-inner core oligosaccharide lipid A -> ADP + core oligosaccharide lipid A + H+ in the cytoplasm. heptosyltransferase IV (LPS core synthesis) (EC 2.4.1.56), no gene assigned. MetaNetX MNXR83109.
- CMP-3-deoxy-D-manno-octulosonate + 2,3,23-Tetrakis(beta-hydroxymyristoyl)-D-glucosaminyl-1,6-beta-D-glucosamine 1,4-bisphosphate -> CMP + H+ + KDO-lipid IV(A) in the cytoplasm. 3-deoxy-D-manno-octulosonic acid transferase (EC 2.4.99.12), encoded by F385_RS09315. MetaNetX MNXR3619.
- Sedoheptulose 7-phosphate <-> D-Glycero-D-manno-heptose 7-phosphate in the cytoplasm. sedoheptulose 7-phosphate isomerase (reversible) (EC 5.3.1.-), no gene assigned. MetaNetX MNXR19002.
- ATP + D-Glycero-D-manno-heptose 7-phosphate -> ADP + D-Glycero-D-manno-heptose 1,7-bisphosphate + H+ in the cytoplasm. D-glycero-D-manno-heptose 7-phosphate kinase (EC 2.7.1.167, 2.7.7.70), no gene assigned. MetaNetX MNXR58824.
- D-Glycero-D-manno-heptose 1,7-bisphosphate + H2O -> D-Glycero-D-manno-heptose 1-phosphate + phosphate in the cytoplasm. D-glycero-D-manno-heptose 1,7-bisphosphate phosphatase (EC 3.1.3.82, 3.1.3.83), encoded by F385_RS12925. MetaNetX MNXR2786.
- ATP + D-Glycero-D-manno-heptose 1-phosphate + H+ -> ADP-D-glycero-D-manno-heptose + Diphosphate in the cytoplasm. D-glycero-D-manno-hepose 1-phosphate adenyltransferase (EC 2.7.1.167, 2.7.7.70), no gene assigned. MetaNetX MNXR74523.
- ADP-D-glycero-D-manno-heptose -> ADP-L-glycero-D-manno-heptose in the cytoplasm. ADP-D-glycero-D-manno-heptose epimerase (EC 5.1.3.20), encoded by F385_RS09275. MetaNetX MNXR74422.
- dTDP-4-dehydro-6-deoxy-L-mannose(2-) + H+ + NADPH <-> dTDP-L-rhamnose + NADP+ in the cytoplasm. dTDP-4-dehydrorhamnose reductase, reversible (EC 1.1.1.133), encoded by F385_RS06720. MetaNetX MNXR69950.
- H2O + UDP-3-O-(3-hydroxytetradecanoyl)-N-acetylglucosamine -> Acetate + UDP-3-O-(3-hydroxytetradecanoyl)-D-glucosamine in the cytoplasm. UDP-3-O-acetylglucosamine deacetylase (EC 3.5.1.108), encoded by F385_RS18950. MetaNetX MNXR56025.
- (R)-3-Hydroxytetradecanoyl-[acyl-carrier protein] + UDP-3-O-(3-hydroxytetradecanoyl)-D-glucosamine -> acyl carrier protein + H+ + UDP-2,3-bis(3-hydroxytetradecanoyl)glucosamine in the cytoplasm. UDP-3-O-(3-hydroxymyristoyl)glucosamine acyltransferase (EC 2.3.1.191), encoded by F385_RS13025. MetaNetX MNXR38093.
- 2,3-Bis(3-hydroxytetradecanoyl)-beta-D-glucosaminyl 1-phosphate + UDP-2,3-bis(3-hydroxytetradecanoyl)glucosamine -> H+ + Lipid A Disaccharide + UDP in the cytoplasm. Lipid A disaccaride synthase (EC 2.4.1.182), encoded by F385_RS13010. MetaNetX MNXR55674.
- ATP + Lipid A Disaccharide -> ADP + H+ + 2,3,23-Tetrakis(beta-hydroxymyristoyl)-D-glucosaminyl-1,6-beta-D-glucosamine 1,4-bisphosphate in the cytoplasm. Tetraacyldisaccharide 4kinase (EC 2.7.1.130), encoded by F385_RS03410. MetaNetX MNXR5010.
- H2O + UDP-2,3-bis(3-hydroxytetradecanoyl)glucosamine -> 2 H+ + 2,3-Bis(3-hydroxytetradecanoyl)-beta-D-glucosaminyl 1-phosphate + UMP in the cytoplasm. UDP-sugar hydrolase (EC 3.6.1.45), encoded by F385_RS03570. MetaNetX MNXR5314.

Genes: F385_RS09275, F385_RS09315, F385_RS09420, F385_RS04720, F385_RS03080, F385_RS15140, F385_RS09310, F385_RS12925, F385_RS09285, F385_RS09280, F385_RS09670, F385_RS09305, F385_RS03425, F385_RS08850, F385_RS08060, F385_RS13010, F385_RS06720, F385_RS03410, F385_RS13025, F385_RS18950, F385_RS03570

Subsystem: Lipopolysaccharide biosynthesis